AGORA2 Escherichia coli P0304777 11: Nucleotide interconversion
Organism: Escherichia coli P0304777 11
77 reactions and 48 genes.

1. 2,3-Cyclic UMP 3-nucleotidohydrolase, EC 3.1.4.16
   2,3-cyclic UMP(1-) + H2O → 3-UMP(2-) + H+  (cytosol)
   Genes: ECP030477711_RS24780

2. 2,3-Cyclic CMP 3-nucleotidohydrolase, EC 3.1.4.16
   2,3-Cyclic CMP + H2O → 3-cmp + H+  (cytosol)
   Genes: ECP030477711_RS24780

3. 2,3-Cyclic AMP 3-nucleotidohydrolase, EC 3.1.4.16
   2,3-Cyclic AMP + H2O → 3-AMP(2-) + H+  (cytosol)
   Genes: ECP030477711_RS24780

4. 2,3-Cyclic GMP 3-nucleotidohydrolase, EC 3.1.4.16
   2,3-Cyclic GMP + H2O → 3-GMP + H+  (cytosol)
   Genes: ECP030477711_RS24780

5. Adenylate Kinase, EC 2.7.4.3
   AMP + ATP ⇌ 2 ADP  (cytosol)
   Genes: 1116172.3.856_17.peg

6. adenylate kinase (Inorganic triphosphate), EC 2.7.4.3
   AMP + triphosphate(5-) ⇌ ADP + Diphosphate  (cytosol)
   Genes: ECP030477711_RS04225

7. Adentylate Kinase (GTP), EC 2.7.4.10, 2.7.4.4
   AMP + GTP ⇌ ADP + GDP  (cytosol)
   Genes: 1116172.3.856_17.peg

8. Adenylate Cyclase, EC 4.6.1.1
   ATP → 3,5-cyclic AMP(1-) + Diphosphate  (cytosol)
   Genes: (ECP030477711_RS18560 or ECP030477711_RS22540) or (ECP030477711_RS18560 or ECP030477711_RS22540)

9. ADPribose Diphosphatase, EC 3.6.1.13
   ADPribose + H2O → AMP + 2 H+ + alpha-D-Ribose 5-phosphate  (cytosol)
   Genes: ECP030477711_RS18455

10. AMP nucleosidase, EC 3.2.2.4
   AMP + H2O → Adenine + alpha-D-Ribose 5-phosphate  (cytosol)
   Genes: ECP030477711_RS12465

11. adenine deaminase, EC 3.5.4.2
   Adenine + H2O + H+ → Hypoxanthine + Ammonium  (cytosol)
   Genes: ECP030477711_RS21805

12. hypoxanthine dehydrogenase, EC 1.17.1.4
   H2O + Hypoxanthine + NAD+ → H+ + NADH + Xanthine  (cytosol)
   Genes: ECP030477711_RS03305 or ECP030477711_RS17375 or ECP030477711_RS17380 or ECP030477711_RS17385

13. Purine-Nucleoside Phosphorylase (Xanthosine), EC 2.4.2.-, 2.4.2.1
   phosphate + xanthosine ⇌ alpha-D-Ribose 1-phosphate + Xanthine  (cytosol)
   Genes: ECP030477711_RS25835 or ECP030477711_RS14550

14. Purine-Nucleoside Phosphorylase (Adenosine), EC 2.4.2.1
   Adenosine + phosphate ⇌ Adenine + alpha-D-Ribose 1-phosphate  (cytosol)
   Genes: ECP030477711_RS25835 or ECP030477711_RS14550

15. Ap4A hydrolase, EC 3.6.1.41
   P(1),P(4)-bis(5-adenosyl) tetraphosphate(4-) + H2O → 2 ADP + 2 H+  (cytosol)
   Genes: ECP030477711_RS02145

16. 3, 5-Bisphosphate Nucleotidase, EC 3.1.3.7, 3.1.3.97
   H2O + adenosine 3,5-bismonophosphate(4-) → AMP + phosphate  (cytosol)
   Genes: ECP030477711_RS24785

17. ATPcytidine 5-Phosphotransferase, EC 2.7.1.213, 2.7.1.48
   ATP + Cytidine → ADP + CMP + H+  (cytosol)
   Genes: ECP030477711_RS12885

18. cytidine kinase (GTP), EC 2.7.1.213, 2.7.1.48
   Cytidine + GTP → CMP + GDP + H+  (cytosol)
   Genes: ECP030477711_RS12885

19. Cytidylate Kinase (CMP), EC 2.7.4.14, 2.7.4.25
   ATP + CMP ⇌ ADP + CDP  (cytosol)
   Genes: ECP030477711_RS06675

20. adenylate kinase (CTP)
   AMP + CTP ⇌ ADP + CDP  (cytosol)
   Genes: 1116172.3.856_17.peg

21. Nucleoside-Diphosphate Kinase (ATP:CDP), EC 2.7.4.6
   ATP + CDP ⇌ ADP + CTP  (cytosol)
   Genes: ECP030477711_RS15100

22. dCTP deaminase, EC 3.5.4.13
   CTP + H2O + H+ → Ammonium + UTP  (cytosol)
   Genes: ECP030477711_RS12880

23. CTP Synthase (NH3), EC 6.3.4.2
   ATP + Ammonium + UTP → ADP + CTP + 2 H+ + phosphate  (cytosol)
   Genes: ECP030477711_RS16840

24. ribonucleoside-triphosphate reductase (CTP), EC 1.17.4.2
   CTP + Reduced thioredoxin → dCTP + H2O + Oxidized thioredoxin  (cytosol)
   Genes: ECP030477711_RS24905

25. adenylate kinase (dCTP)
   AMP + dCTP ⇌ ADP + dCDP  (cytosol)
   Genes: 1116172.3.856_17.peg

26. Cytidylate Kinase (dCMP), EC 2.7.4.13, 2.7.4.14, 2.7.4.25
   ATP + dCMP ⇌ ADP + dCDP  (cytosol)
   Genes: ECP030477711_RS06675

27. Nucleoside-Diphosphate Kinase (ATP:dCDP), EC 2.7.4.6
   ATP + dCDP ⇌ ADP + dCTP  (cytosol)
   Genes: ECP030477711_RS15100

28. dCTP deaminase, EC 3.5.4.13
   dCTP + H2O + H+ → dUTP + Ammonium  (cytosol)
   Genes: ECP030477711_RS12880

29. adenylate kinase (dUTP)
   AMP + dUTP ⇌ ADP + dUDP  (cytosol)
   Genes: 1116172.3.856_17.peg

30. Nucleoside-Diphosphate Kinase (ATP:dUDP), EC 2.7.4.6
   ATP + dUDP ⇌ ADP + dUTP  (cytosol)
   Genes: ECP030477711_RS15100

31. UTPcytidine 5-phosphotransferase, EC 2.7.1.48
   Cytidine + UTP → CMP + H+ + UDP  (cytosol)
   Genes: ECP030477711_RS12885

32. Nucleoside-Diphosphate Kinase (ATP:UDP), EC 2.7.4.6
   ATP + UDP ⇌ ADP + UTP  (cytosol)
   Genes: 1116172.3.2991_16.peg

33. ribonucleoside-triphosphate reductase (UTP), EC 1.17.4.2
   Reduced thioredoxin + UTP → dUTP + H2O + Oxidized thioredoxin  (cytosol)
   Genes: ECP030477711_RS24905

34. Uridine triphosphate:AMP phosphotransferase, EC 2.7.4.10
   AMP + UTP ⇌ ADP + UDP  (cytosol)
   Genes: 1116172.3.856_17.peg

35. Ribonucleoside-Diphosphate Reductase (CDP), EC 1.17.4.1
   CDP + Reduced thioredoxin → dCDP + H2O + Oxidized thioredoxin  (cytosol)
   Genes: ECP030477711_RS13760 or (ECP030477711_RS16215 and ECP030477711_RS16210 and ECP030477711_RS16205) or ECP030477711_RS13755

36. Deoxyguanylate Kinase (dGMP:ATP), EC 2.7.4.12, 2.7.4.13, 2.7.4.8
   ATP + dGMP ⇌ ADP + dGDP  (cytosol)
   Genes: ECP030477711_RS24100 or ECP030477711_RS21480

37. adenylate kinase (dGTP)
   AMP + dGTP ⇌ ADP + dGDP  (cytosol)
   Genes: 1116172.3.856_17.peg

38. Nucleoside-Diphosphate Kinase (ATP:dGDP), EC 2.7.4.6
   ATP + dGDP ⇌ ADP + dGTP  (cytosol)
   Genes: ECP030477711_RS15100

39. Deoxyuridine Kinase (ATP:Deoxyuridine), EC 2.7.1.145, 2.7.1.21
   ATP + Deoxyuridine → ADP + dUMP + H+  (cytosol)
   Genes: ECP030477711_RS08480

40. Thymidylate Synthase, EC 2.1.1.45
   dUMP + 5,10-Methylenetetrahydrofolate → 7,8-Dihydrofolate + dTMP  (cytosol)
   Genes: 1116172.3.3389_20.peg

41. DTMP Kinase, EC 2.7.4.12, 2.7.4.13, 2.7.4.9
   ATP + dTMP → ADP + dTDP  (cytosol)
   Genes: ECP030477711_RS07855

42. adenylate kinase (dTTP)
   AMP + dTTP ⇌ ADP + dTDP  (cytosol)
   Genes: 1116172.3.856_17.peg

43. Nucleoside-Diphosphate Kinase (ATP:dTDP), EC 2.7.4.6
   ATP + dTDP ⇌ ADP + dTTP  (cytosol)
   Genes: ECP030477711_RS15100

44. Deoxyuridine Phosphorylase, EC 2.4.2.1, 2.4.2.2, 2.4.2.3, 2.4.2.4
   Deoxyuridine + phosphate ⇌ 2-Deoxy-D-ribose 1-phosphate + uracil  (cytosol)
   Genes: ECP030477711_RS25835

45. guanosine-5-triphosphate,3-diphosphate diphosphatase, EC 3.6.1.40
   Guanosine 3-diphosphate 5-triphosphate + H2O → H+ + phosphate + Guanosine 3,5-bis(diphosphate)  (cytosol)
   Genes: ECP030477711_RS22395

46. guanosine-3,5-bis(diphosphate) 3-diphosphatase, EC 3.1.7.2
   H2O + Guanosine 3,5-bis(diphosphate) → GDP + Diphosphate  (cytosol)
   Genes: ECP030477711_RS21490 or ECP030477711_RS16860

47. Inosine hydrolase, EC 3.2.2.8
   H2O + Inosine → Hypoxanthine + D-ribose  (cytosol)
   Genes: ECP030477711_RS13375 or ECP030477711_RS02035

48. Nucleoside-Diphosphate Kinase (ATP:GDP), EC 2.7.4.6
   ATP + GDP ⇌ ADP + GTP  (cytosol)
   Genes: ECP030477711_RS15100

49. 5-Nucleotidase (dAMP), EC 3.1.3.5, 3.1.3.89
   dAMP(2-) + H2O → 2-deoxyadenosine + phosphate  (cytosol)
   Genes: ECP030477711_RS04255

50. Deoxyadenosine Deaminase, EC 3.5.4.4
   2-deoxyadenosine + H2O + H+ → Deoxyinosine + Ammonium  (cytosol)
   Genes: ECP030477711_RS10445

51. 5-Nucleotidase (AMP), EC 3.1.3.5
   AMP + H2O → Adenosine + phosphate  (cytosol)
   Genes: ECP030477711_RS04255

52. 5-Nucleotidase (dGMP), EC 3.1.3.5, 3.1.3.89
   dGMP + H2O → Deoxyguanosine + phosphate  (cytosol)
   Genes: ECP030477711_RS04255

53. Ribonucleoside-Diphosphate Reductase (ADP), EC 1.17.4.1
   ADP + Reduced thioredoxin → dADP + H2O + Oxidized thioredoxin  (cytosol)
   Genes: ECP030477711_RS13760 or (ECP030477711_RS16205 and ECP030477711_RS16210 and ECP030477711_RS16215) or ECP030477711_RS13755

54. adenylate kinase (dATP)
   AMP + dATP ⇌ ADP + dADP  (cytosol)
   Genes: 1116172.3.856_17.peg

55. guanylate kinase (GMPdATP), EC 2.7.4.8
   dATP + GMP ⇌ dADP + GDP  (cytosol)
   Genes: ECP030477711_RS24100 or ECP030477711_RS21480

56. Nucleoside-Diphosphate Kinase (ATP:dADP), EC 2.7.4.6
   ATP + dADP ⇌ ADP + dATP  (cytosol)
   Genes: ECP030477711_RS15100

57. ATP:AMP Phosphotransferase Ec:2.7.4.11
   ATP + dAMP(2-) ⇌ ADP + dADP  (cytosol)
   Genes: ECP030477711_RS04225

58. Ribonucleoside-Diphosphate Reductase (GDP), EC 1.17.4.1
   GDP + Reduced thioredoxin → dGDP + H2O + Oxidized thioredoxin  (cytosol)
   Genes: ECP030477711_RS13760 or (ECP030477711_RS16205 and ECP030477711_RS16210 and ECP030477711_RS16215) or ECP030477711_RS13755

59. Ribonucleoside-Diphosphate Reductase (UDP), EC 1.17.4.1
   Reduced thioredoxin + UDP → dUDP + H2O + Oxidized thioredoxin  (cytosol)
   Genes: ECP030477711_RS13760 or (ECP030477711_RS16205 and ECP030477711_RS16210 and ECP030477711_RS16215) or ECP030477711_RS13755

60. ribonucleoside-triphosphate reductase (ATP), EC 1.17.4.2
   ATP + Reduced thioredoxin → dATP + H2O + Oxidized thioredoxin  (cytosol)
   Genes: ECP030477711_RS24905

61. ribonucleoside-triphosphate reductase (GTP), EC 1.17.4.2
   GTP + Reduced thioredoxin → dGTP + H2O + Oxidized thioredoxin  (cytosol)
   Genes: ECP030477711_RS24905

62. Sulfate Adenylyltransferase, EC 2.7.7.4
   ATP + H+ + sulfate → 5-adenylyl sulfate(2-) + Diphosphate  (cytosol)
   Genes: 1116172.3.3299_9.peg or 1116172.3.3300_10.peg

63. Adenylyl-Sulfate Kinase, EC 2.7.1.25
   5-adenylyl sulfate(2-) + ATP → ADP + H+ + Phosphoadenosine phosphosulfate  (cytosol)
   Genes: 1116172.3.3298.peg

64. Thymidine Kinase (ATP:Thymidine), EC 2.7.1.145, 2.7.1.21
   ATP + Thymidine → ADP + dTMP + H+  (cytosol)
   Genes: ECP030477711_RS08480

65. UMP Kinase, EC 2.7.4.14, 2.7.4.22, 2.7.4.4
   ATP + UMP ⇌ ADP + UDP  (cytosol)

66. Adenylosuccinate Synthase, EC 6.3.4.4
   L-aspartate + GTP + IMP → N6-(1,2-Dicarboxyethyl)-AMP + GDP + 2 H+ + phosphate  (cytosol)
   Genes: 1116172.3.4874.peg

67. ITPcytidine 5-phosphotransferase, EC 2.7.4.14
   Cytidine + ITP(3-) → CMP + H+ + IDP(3-)  (cytosol)
   Genes: ECP030477711_RS06675

68. Nucleoside-Diphosphate Kinase (ATP:IDP), EC 2.7.4.6
   ATP + IDP(3-) ⇌ ADP + ITP(3-)  (cytosol)
   Genes: ECP030477711_RS15100

69. Guanylate Kinase (GMP:ATP), EC 2.7.4.8
   ATP + GMP ⇌ ADP + GDP  (cytosol)
   Genes: ECP030477711_RS21480 or ECP030477711_RS24100

70. GMP Reductase, EC 1.7.1.7
   GMP + 2 H+ + NADPH → IMP + NADP+ + Ammonium  (cytosol)
   Genes: 1116172.3.490.peg

71. IMP Dehydrogenase, EC 1.1.1.205
   H2O + IMP + NAD+ → H+ + NADH + Xanthosine 5-phosphate  (cytosol)
   Genes: 1116172.3.2979_19.peg

72. GMP Synthase, EC 6.3.5.2
   ATP + L-glutamine + H2O + Xanthosine 5-phosphate → AMP + L-glutamate + GMP + 2 H+ + Diphosphate  (cytosol)
   Genes: 1116172.3.2980_17.peg

73. 5-Nucleotidase (GMP), EC 3.1.3.5
   GMP + H2O → Guanosine + phosphate  (cytosol)
   Genes: ECP030477711_RS04255

74. Guanosine ribohydrolase, EC 3.2.2.1
   Guanosine + H2O → Guanine + D-ribose  (cytosol)
   Genes: ECP030477711_RS13375 or ECP030477711_RS02035

75. guanosine kinase, EC 2.7.1.73
   ATP + Guanosine → ADP + GMP + H+  (cytosol)
   Genes: ECP030477711_RS04240

76. 5-Nucleotidase (XMP), EC 3.1.3.5
   H2O + Xanthosine 5-phosphate → phosphate + xanthosine  (cytosol)
   Genes: ECP030477711_RS04255

77. Xanthosine hydrolase, EC 3.2.2.8
   H2O + xanthosine → D-ribose + Xanthine  (cytosol)
   Genes: ECP030477711_RS02035 or ECP030477711_RS13375